# Sulfur cycle - Bacteroides faecium
KEGG pathway bfc01320
Organism: Bacteroides faecium (Prokaryotes > Bacteria > Bacteroidota > Bacteroides)
Genes are placed on KEGG's reference pathway by orthology. The organism may not use every step.
Class: Pathway map

Reactions
Sulfate => Adenylyl sulfate. ATP + Sulfate <=> Diphosphate + Adenylyl sulfate (R00529, EC 2.7.7.4). Catalysed by sulfate adenylyltransferase subunit 1: cysN (BacF7301_15870); sulfate adenylyltransferase subunit 2: cysD (BacF7301_15865).
Adenylyl sulfate => 3'-Phosphoadenylyl sulfate. ATP + Adenylyl sulfate <=> ADP + 3'-Phosphoadenylyl sulfate (R00509, EC 2.7.1.25). Catalysed by adenylylsulfate kinase: cysC (BacF7301_15860).
Hydrogen sulfide => L-Cysteine. O-Acetyl-L-serine + Hydrogen sulfide <=> L-Cysteine + Acetate (R00897, EC 2.5.1.47). Catalysed by cysteine synthase: cysK (BacF7301_04320), cysK (BacF7301_24165).

Other genes on the map
BacF7301_20640: quinol oxidase [K05908; EC 1.8.5.2]

Modules complete in this genome
Cysteine biosynthesis, serine => cysteine (M00021)
